Pathway: Oxidative phosphorylation - Geobacillus sp. WCH70
KEGG pathway gwc00190
Organism: Geobacillus sp. WCH70 (Prokaryotes > Bacteria > Bacilli > Geobacillus)
The steps and any description are KEGG's general ones. This genome's genes are matched to them by orthology.
Class: Metabolism > Energy metabolism

Reactions
* Succinate + Quinone => Fumarate + Hydroquinone. Quinone + Succinate <=> Hydroquinone + Fumarate (R02164, EC 1.3.5.1). Catalysed by succinate dehydrogenase flavoprotein subunit: GWCH70_2606; succinate dehydrogenase iron-sulfur subunit: GWCH70_2605; succinate dehydrogenase cytochrome b subunit: GWCH70_2607.
* Ubiquinone + NADH + H+ => Ubiquinol + NAD+. Ubiquinone + NADH + H+ + 4 H+ <=> Ubiquinol + NAD+ + 4 H+ (R11945, EC 7.1.1.2). Catalysed by NADH-quinone oxidoreductase subunit A: GWCH70_3301; NADH-quinone oxidoreductase subunit B: GWCH70_3300; NADH-quinone oxidoreductase subunit C: GWCH70_3299; NADH-quinone oxidoreductase subunit D: GWCH70_3298; NADH-quinone oxidoreductase subunit H: GWCH70_3297; NADH-quinone oxidoreductase subunit I: GWCH70_3296; NADH-quinone oxidoreductase subunit J: GWCH70_3295; NADH-quinone oxidoreductase subunit K: GWCH70_3294; NADH-quinone oxidoreductase subunit L: GWCH70_3293; NADH-quinone oxidoreductase subunit M: GWCH70_3292; NADH-quinone oxidoreductase subunit N: GWCH70_3291.

Other genes on the map
* GWCH70_2884: FAD-dependent pyridine nucleotide-disulphide oxidoreductase [K03885; EC 1.6.5.9]
* GWCH70_2891: FAD-dependent pyridine nucleotide-disulphide oxidoreductase [K03885; EC 1.6.5.9]
* GWCH70_2131: Rieske (2Fe-2S) domain protein [K03886; EC 7.1.1.8]
* GWCH70_2130: Cytochrome b/b6 domain protein [K03887; EC 7.1.1.8]
* GWCH70_2129: cytochrome c class I [K03888; EC 7.1.1.8]
* GWCH70_0982: protoheme IX farnesyltransferase [K02257; EC 2.5.1.141]
* GWCH70_0986: cytochrome c oxidase, subunit IV [K02277; EC 7.1.1.9]
* GWCH70_0985: cytochrome c oxidase subunit III [K02276; EC 7.1.1.9]
* GWCH70_1900: cytochrome c oxidase subunit I [K02274; EC 7.1.1.9]
* GWCH70_0984: cytochrome c oxidase, subunit I [K02274; EC 7.1.1.9]
* GWCH70_1899: cytochrome c oxidase subunit II [K02275; EC 7.1.1.9]
* GWCH70_0983: cytochrome c oxidase, subunit II [K02275; EC 7.1.1.9]
* GWCH70_0981: cytochrome oxidase assembly [K02259; EC 1.17.99.9]
* GWCH70_0552: cytochrome bd ubiquinol oxidase subunit I [K00425; EC 7.1.1.7]
* GWCH70_0553: cytochrome bd-type ubiquinol oxidase subunit II [K00426; EC 7.1.1.7]
* GWCH70_3305: ATP synthase F1, alpha subunit [K02111; EC 7.1.2.2, 7.2.2.1]
* GWCH70_3303: ATP synthase F1, beta subunit [K02112; EC 7.1.2.2, 7.2.2.1]
* GWCH70_3304: ATP synthase F1, gamma subunit [K02115]
* GWCH70_3306: ATP synthase F1, delta subunit [K02113]
* GWCH70_3302: ATP synthase F1, epsilon subunit [K02114]
* GWCH70_3309: ATP synthase F0, A subunit [K02108]
* GWCH70_3307: ATP synthase F0, B subunit [K02109]
* GWCH70_3308: ATP synthase F0, C subunit [K02110]
* GWCH70_2196: Inorganic diphosphatase [K01507; EC 3.6.1.1]
* GWCH70_2984: HAD-superfamily hydrolase, subfamily IA, variant 1 [K06019; EC 3.6.1.1]

Modules complete in this genome
* Cytochrome bc1 complex respiratory unit (M00151)
* Cytochrome c oxidase, prokaryotes (M00155)
* F-type ATPase, prokaryotes and chloroplasts (M00157)
